Pathway: Cysteine and methionine metabolism - Zymomonas mobilis subsp. mobilis ATCC 10988
KEGG pathway zmm00270
Organism: Zymomonas mobilis subsp. mobilis ATCC 10988 (Prokaryotes > Bacteria > Alphaproteobacteria > Zymomonas)
Derived from the reference map by orthology, which does not show that the pathway is active here.
Class: Metabolism > Amino acid metabolism

Cysteine and methionine are sulfur-containing amino acids. Cysteine is synthesized from serine through different pathways in different organism groups. In bacteria and plants, cysteine is converted from serine (via acetylserine) by transfer of hydrogen sulfide. In animals, methionine-derived homocysteine is used as sulfur source and its condensation product with serine (cystathionine) is converted to cysteine. Cysteine is metabolized to pyruvate in multiple routes. Methionine is an essential amino acid, which animals cannot synthesize. In bacteria and plants, methionine is synthesized from aspartate. S-Adenosylmethionine (SAM), synthesized from methionine and ATP, is a methyl group donor in many important transfer reactions including DNA methylation for regulation of gene expression. SAM may also be used to regenerate methionine in the methionine salvage pathway.

## Cysteine biosynthesis, serine => cysteine (module M00021, complete in this genome)
(1) L-Serine <=> O-Acetyl-L-serine. L-Serine + Acetyl-CoA <=> O-Acetyl-L-serine + CoA (R00586, EC 2.3.1.30). Catalysed by serine O-acetyltransferase: Zmob_1409.
(2) O-Acetyl-L-serine + Hydrogen sulfide => L-Cysteine. O-Acetyl-L-serine + Hydrogen sulfide <=> L-Cysteine + Acetate (R00897, EC 2.5.1.47). Catalysed by cysteine synthase: Zmob_0473, Zmob_0537.

## Methionine biosynthesis, aspartate => homoserine => methionine (module M00017, partly present)
(1) L-Aspartate => 4-Phospho-L-aspartate. ATP + L-Aspartate <=> ADP + 4-Phospho-L-aspartate (R00480, EC 2.7.2.4). Catalysed by aspartate kinase: Zmob_1486.
(2) 4-Phospho-L-aspartate => L-Aspartate 4-semialdehyde. L-Aspartate 4-semialdehyde + Orthophosphate + NADP+ <=> 4-Phospho-L-aspartate + NADPH + H+ (R02291, EC 1.2.1.11). Catalysed by aspartate-semialdehyde dehydrogenase: Zmob_1700.
(3) L-Aspartate 4-semialdehyde <=> L-Homoserine. L-Homoserine + NAD+ <=> L-Aspartate 4-semialdehyde + NADH + H+ (R01773, EC 1.1.1.3). Catalysed by homoserine dehydrogenase: Zmob_1010. Alternatively: L-Homoserine + NADP+ <=> L-Aspartate 4-semialdehyde + NADPH + H+ (R01775, EC 1.1.1.3). Catalysed by homoserine dehydrogenase: Zmob_1010.
(4) L-Homoserine <=> O-Succinyl-L-homoserine. Succinyl-CoA + L-Homoserine <=> CoA + O-Succinyl-L-homoserine (R01777, EC 2.3.1.46). Catalysed by homoserine O-acetyltransferase/O-succinyltransferase: Zmob_0787.
(5) O-Succinyl-L-homoserine => L-Cystathionine. Reaction R03260. No gene is listed for this step.
(6) From the product of step 3: L-Homoserine => O-Phospho-L-homoserine. Reaction R01771. No gene is listed for this step.
(7) O-Phospho-L-homoserine => L-Cystathionine. Reaction R13363. No gene is listed for this step.
(8) L-Cystathionine => L-Homocysteine. L-Cystathionine + H2O <=> L-Homocysteine + Ammonia + Pyruvate (R01286, EC 4.4.1.13). Catalysed by cysteine-S-conjugate beta-lyase: Zmob_0875.
(9) L-Homocysteine => L-Methionine. 5-Methyltetrahydrofolate + L-Homocysteine <=> Tetrahydrofolate + L-Methionine (R00946, EC 2.1.1.13). Catalysed by 5-methyltetrahydrofolate--homocysteine methyltransferase: Zmob_1398, Zmob_1399. Alternatively: 5-Methyltetrahydropteroyltri-L-glutamate + L-Homocysteine <=> Tetrahydropteroyltri-L-glutamate + L-Methionine (R04405, EC 2.1.1.14). Catalysed by 5-methyltetrahydropteroyltriglutamate--homocysteine methyltransferase: Zmob_0310.

## Methionine degradation (module M00035, partly present)
(1) L-Methionine => S-Adenosyl-L-methionine. Orthophosphate + Diphosphate + S-Adenosyl-L-methionine <=> ATP + L-Methionine + H2O (R00177, EC 2.5.1.6). Catalysed by S-adenosylmethionine synthetase: Zmob_0832.
(2) S-Adenosyl-L-methionine => S-Adenosyl-L-homocysteine. Reaction R04858. No gene is listed for this step.
(3) S-Adenosyl-L-homocysteine => L-Homocysteine. S-Adenosyl-L-homocysteine + H2O <=> Adenosine + L-Homocysteine (R00192, EC 3.13.2.1). Catalysed by adenosylhomocysteinase: Zmob_0657.
(4) L-Serine + L-Homocysteine => L-Cystathionine. Reaction R01290. No gene is listed for this step.

## Further reactions
- 5'-Methylthioadenosine => 5-Methylthio-D-ribose. 5'-Methylthioadenosine + H2O <=> Adenine + 5-Methylthio-D-ribose (R01401, EC 3.2.2.9). Catalysed by adenosylhomocysteine nucleosidase: Zmob_0424.
- 5'-Methylthioadenosine => S-Methyl-5-thio-D-ribose 1-phosphate. 5'-Methylthioadenosine + Orthophosphate <=> Adenine + S-Methyl-5-thio-D-ribose 1-phosphate (R01402, EC 2.4.2.28). Catalysed by purine-nucleoside/S-methyl-5'-thioadenosine phosphorylase / adenosine deaminase: Zmob_1417.
- 4-Methylthio-2-oxobutanoic acid => L-Methionine. 4-Methylthio-2-oxobutanoic acid + L-Glutamate <=> L-Methionine + 2-Oxoglutarate (R07396, EC 2.6.1.57). Catalysed by aromatic-amino-acid transaminase: Zmob_0366.
- S-Adenosyl-L-homocysteine => S-Ribosyl-L-homocysteine. S-Adenosyl-L-homocysteine + H2O <=> S-Ribosyl-L-homocysteine + Adenine (R00194, EC 3.2.2.9). Catalysed by adenosylhomocysteine nucleosidase: Zmob_0424.
- L-Homoserine => O-Acetyl-L-homoserine. Acetyl-CoA + L-Homoserine <=> CoA + O-Acetyl-L-homoserine (R01776, EC 2.3.1.31). Catalysed by homoserine O-acetyltransferase/O-succinyltransferase: Zmob_0787.
- 2-Oxobutanoate <=> (S)-2-Aminobutanoate. (S)-2-Aminobutanoate + 2-Oxoglutarate <=> 2-Oxobutanoate + L-Glutamate (R10991, EC 2.6.1.42). Catalysed by branched-chain amino acid aminotransferase: Zmob_0391, Zmob_0712.
- (S)-2-Aminobutanoate => gamma-L-Glutamyl-L-2-aminobutyrate. ATP + L-Glutamate + (S)-2-Aminobutanoate <=> ADP + Orthophosphate + gamma-L-Glutamyl-L-2-aminobutyrate (R10993, EC 6.3.2.2). Catalysed by glutamate---cysteine ligase: Zmob_1575.
- gamma-L-Glutamyl-L-2-aminobutyrate => Ophthalmate. ATP + gamma-L-Glutamyl-L-2-aminobutyrate + Glycine <=> ADP + Orthophosphate + Ophthalmate (R10994, EC 6.3.2.3). Catalysed by glutathione synthase: Zmob_1254.
- O-Succinyl-L-homoserine => L-Homocysteine. O-Succinyl-L-homoserine + Hydrogen sulfide <=> L-Homocysteine + Succinate (R01288, EC 2.5.1.-). Catalysed by O-succinylhomoserine sulfhydrylase: Zmob_0604.
- L-Cysteine <=> Pyruvate. L-Cysteine + H2O <=> Hydrogen sulfide + Pyruvate + Ammonia (R00782, EC 4.4.1.13). Catalysed by cysteine-S-conjugate beta-lyase: Zmob_0875.
- 3-Sulfino-L-alanine <=> L-Alanine + Sulfur dioxide (R00863, EC 4.1.1.12). Catalysed by aspartate 4-decarboxylase: Zmob_1458.
- 3-Sulfino-L-alanine => 3-Sulfinylpyruvate. 3-Sulfino-L-alanine + 2-Oxoglutarate <=> 3-Sulfinylpyruvate + L-Glutamate (R02619, EC 2.6.1.1). Catalysed by aspartate aminotransferase: Zmob_0884.
- L-Cysteine <=> Mercaptopyruvate. L-Cysteine + 2-Oxoglutarate <=> Mercaptopyruvate + Glutamate (R00896, EC 2.6.1.1). Catalysed by aspartate aminotransferase: Zmob_0884.
- L-Cysteate <=> 3-Sulfopyruvate. L-Cysteate + 2-Oxoglutarate <=> 3-Sulfopyruvate + L-Glutamate (R02433, EC 2.6.1.1). Catalysed by aspartate aminotransferase: Zmob_0884.
- L-Cystine => Thiocysteine. L-Cystine + H2O <=> Pyruvate + Ammonia + Thiocysteine (R02408, EC 4.4.1.13). Catalysed by cysteine-S-conjugate beta-lyase: Zmob_0875.
- L-Serine => Dehydroalanine. L-Serine <=> Dehydroalanine + H2O (R00590, EC 4.3.1.17). Catalysed by L-serine dehydratase: Zmob_0651.
- O-Phospho-L-serine <=> 3-Phosphonooxypyruvate. O-Phospho-L-serine + 2-Oxoglutarate <=> 3-Phosphonooxypyruvate + L-Glutamate (R04173, EC 2.6.1.52). Catalysed by phosphoserine aminotransferase: Zmob_1456.
- 3-Phosphonooxypyruvate <=> 3-Phospho-D-glycerate. 3-Phospho-D-glycerate + NAD+ <=> 3-Phosphonooxypyruvate + NADH + H+ (R01513, EC 1.1.1.95). Catalysed by D-3-phosphoglycerate dehydrogenase / 2-oxoglutarate reductase: Zmob_1455.
- O-Phospho-L-serine => L-Cysteine. O-Phospho-L-serine + Hydrogen sulfide <=> L-Cysteine + Orthophosphate (R07274, EC 2.5.1.47). Catalysed by cysteine synthase: Zmob_0473, Zmob_0537.
- L-Methionine S-oxide => L-Methionine. L-Methionine + Thioredoxin disulfide + H2O <=> L-Methionine S-oxide + Thioredoxin (R02025, EC 1.8.4.14). Catalysed by L-methionine (R)-S-oxide reductase: Zmob_1032.

## Modules complete in this genome
- Cysteine biosynthesis, serine => cysteine (M00021)
